One subsystem of trp_ana (SBRG/MetPath), a genome-scale metabolic model of Escherichia coli str. K-12 substr. MG1655: 270 reactions and 7 genes (part 2 of 2).

reaction | equation | compartment | EC | gene rule | PMID
Glycerol-3-phosphate transport via diffusion (extracellular to periplasm) | Glycerol 3-phosphate [extracellular space] <-> Glycerol 3-phosphate [periplasm] | several | - | phoE or ompF or ompN or ompC | -
D-glycerate transport via diffusion (extracellular to periplasm) | (R)-Glycerate [extracellular space] <-> (R)-Glycerate [periplasm] | several | - | phoE or ompF or ompN or ompC | -
Glycolate transport via diffusion (extracellular to periplasm) | Glycolate [extracellular space] <-> Glycolate [periplasm] | several | - | phoE or ompF or ompN or ompC | -
Glycerol transport via diffusion (extracellular to periplasm) | Glycerol [extracellular space] <-> Glycerol [periplasm] | several | - | phoE or ompF or ompN or ompC | -
Glycine transport via diffusion (extracellular to periplasm) | Glycine [extracellular space] <-> Glycine [periplasm] | several | - | phoE or ompF or ompN or ompC | -
GMP transport via diffusion (extracellular to periplasm) | GMP [extracellular space] <-> GMP [periplasm] | several | - | ompN or ompC or phoE or ompF | -
Guanosine transport via diffusion (extracellular to periplasm) | Guanosine [extracellular space] <-> Guanosine [periplasm] | several | - | phoE or ompF or ompN or ompC | -
Glutathione (ox) transport via diffusion (extracellular to periplasm) | Oxidized glutathione [extracellular space] <-> Oxidized glutathione [periplasm] | several | - | phoE or ompF or ompN or ompC | -
Glutathione transport via diffusion (extracellular to periplasm) | Reduced glutathione [extracellular space] <-> Reduced glutathione [periplasm] | several | - | phoE or ompF or ompN or ompC | -
GTP transport via diffusion (extracellular to periplasm) | GTP [extracellular space] <-> GTP [periplasm] | several | - | phoE or ompF or ompN or ompC | -
Hydrogen peroxide transport via diffusion (external) | Hydrogen peroxide [extracellular space] <-> Hydrogen peroxide [periplasm] | several | - | phoE or ompF or ompN or ompC | -
H2O transport via diffusion (extracellular to periplasm) | H2O [extracellular space] <-> H2O [periplasm] | several | - | ompA or ompL or ompC or phoE or ompG or ompN or ompF (can also be spontaneous) | -
H2s transport via diffusion (extracellular to periplasm) | Hydrogen sulfide [extracellular space] <-> Hydrogen sulfide [periplasm] | several | - | phoE or ompF or ompN or ompC | -
Hydrogen transport via diffusion (extracellular to periplasm) | H2 [extracellular space] <-> H2 [periplasm] | several | - | phoE or ompF or ompN or ompC | -
3-hydroxycinnamic acid transport via diffusion (extracellular to periplasm) | 3-hydroxycinnamic acid [extracellular space] <-> 3-hydroxycinnamic acid [periplasm] | several | - | phoE or ompF or ompN or ompC | -
Mercury (Hg+2) transport via diffusion (extracellular to periplasm) | Hg2+ [extracellular space] <-> Hg2+ [periplasm] | several | - | phoE or ompF or ompN or ompC | -
L-histidine transport via diffusion (extracellular to periplasm) | L-Histidine [extracellular space] <-> L-Histidine [periplasm] | several | - | phoE or ompF or ompN or ompC | -
L-homoserine transport via diffusion (extracellular to periplasm) | L-Homoserine [extracellular space] <-> L-Homoserine [periplasm] | several | - | phoE or ompF or ompN or ompC | -
3-(3-hydroxyphenyl)propionate transport via diffusion (extracellular to periplasm) | 3-(3-hydroxy-phenyl)propionate [extracellular space] <-> 3-(3-hydroxy-phenyl)propionate [periplasm] | several | - | ompF or ompN or ompC or phoE | -
Hexanoate transport via diffusion (extracellular to periplasm) | Hexanoate (n-C6:0) [extracellular space] <-> Hexanoate (n-C6:0) [periplasm] | several | - | ompC or phoE or ompF or ompN | -
Hypoxanthine transport via diffusion (extracellular to periplasm) | Hypoxanthine [extracellular space] <-> Hypoxanthine [periplasm] | several | - | phoE or ompF or ompN or ompC | -
Proton transport via diffusion (extracellular to periplasm) | H+ [extracellular space] <-> H+ [periplasm] | several | - | ompF or ompN or ompC or phoE | -
L-idonate transport via diffusion (extracellular to periplasm) | L-Idonate [extracellular space] <-> L-Idonate [periplasm] | several | - | phoE or ompF or ompN or ompC | -
L-isoleucine transport via diffusion (extracellular to periplasm) | L-Isoleucine [extracellular space] <-> L-Isoleucine [periplasm] | several | - | phoE or ompF or ompN or ompC | -
IMP transport via diffusion (extracellular to periplasm) | IMP [extracellular space] <-> IMP [periplasm] | several | - | phoE or ompF or ompN or ompC | -
Indole transport via diffusion (extracellular to periplasm) | Indole [extracellular space] <-> Indole [periplasm] | several | - | phoE or ompF or ompN or ompC | -
Inositol transport via diffusion (extracellular to periplasm) | Myo-Inositol [extracellular space] <-> Myo-Inositol [periplasm] | several | - | phoE or ompF or ompN or ompC | -
Isethionate transport via diffusion (extracellular to periplasm) | Isethionic acid [extracellular space] <-> Isethionic acid [periplasm] | several | - | phoE or ompF or ompN or ompC | -
Potassium transport via diffusion (extracellular to periplasm) | Potassium [extracellular space] <-> Potassium [periplasm] | several | - | phoE or ompF or ompN or ompC | -
L-lactate transport via diffusion (extracellular to periplasm) | L-Lactate [extracellular space] <-> L-Lactate [periplasm] | several | - | ompF or ompN or ompC or phoE | -
L-alanyl-D-glutamate transport via diffusion (extracellular to periplasm) | L-alanine-D-glutamate [extracellular space] <-> L-alanine-D-glutamate [periplasm] | several | - | ompC or ompN or phoE or ompF | -
L-alanyl-L-glutamate transport via diffusion (extracellular to periplasm) | L-alanine-L-glutamate [extracellular space] <-> L-alanine-L-glutamate [periplasm] | several | - | ompC or ompN or phoE or ompF | -
Lactose transport via diffusion (extracellular to periplasm) | Lactose [extracellular space] <-> Lactose [periplasm] | several | - | phoE or ompF or ompN or ompC | -
L-leucine transport via diffusion (extracellular to periplasm) | L-Leucine [extracellular space] <-> L-Leucine [periplasm] | several | - | phoE or ompF or ompN or ompC | -
Lipoate transport via diffusion (extracellular to periplasm) | Lipoate [extracellular space] <-> Lipoate [periplasm] | several | - | ompN or ompC or ompF or phoE | -
L-lysine transport via diffusion (extracellular to periplasm) | L-Lysine [extracellular space] <-> L-Lysine [periplasm] | several | - | phoE or ompF or ompN or ompC | -
L-Lyxose transport via diffusion (extracellular to periplasm) | L-Lyxose [extracellular space] <-> L-Lyxose [periplasm] | several | - | phoE or ompF or ompN or ompC | -
D-Malate transport via diffusion (extracellular to periplasm) | D-Malate [extracellular space] <-> D-Malate [periplasm] | several | - | ompC or ompN or phoE or ompF | -
Malate transport via diffusion (extracellular to periplasm) | L-Malate [extracellular space] <-> L-Malate [periplasm] | several | - | phoE or ompF or ompN or ompC | -
Mannose 6-phosphate transport via diffusion (extracellular to periplasm) | D-Mannose 6-phosphate [extracellular space] <-> D-Mannose 6-phosphate [periplasm] | several | - | phoE or ompF or ompN or ompC | -
2-O-alpha-mannosyl-D-glycerate transport via diffusion (extracellular to periplasm) | 2(alpha-D-Mannosyl)-D-glycerate [extracellular space] <-> 2(alpha-D-Mannosyl)-D-glycerate [periplasm] | several | - | phoE or ompF or ompN or ompC | -
D-mannose transport via diffusion (extracellular to periplasm) | D-Mannose [extracellular space] <-> D-Mannose [periplasm] | several | - | phoE or ompF or ompN or ompC | -
Melibiose transport via diffusion (extracellular to periplasm) | Melibiose [extracellular space] <-> Melibiose [periplasm] | several | - | phoE or ompF or ompN or ompC | -
Methanol transport via diffusion (extracellular to periplasm) | Methanol [extracellular space] <-> Methanol [periplasm] | several | - | ompN or ompF or ompC or phoE | -
D-methionine transport via diffusion (extracellular to periplasm) | D-Methionine [extracellular space] <-> D-Methionine [periplasm] | several | - | phoE or ompF or ompN or ompC | -
L-methionine S-oxide diffusion (extracellular) | L-Methionine Sulfoxide [extracellular space] <-> L-Methionine Sulfoxide [periplasm] | several | - | phoE or ompF or ompN or ompC | -
L-methionine R-oxide diffusion (extracellular) | L-methionine-R-sulfoxide [extracellular space] <-> L-methionine-R-sulfoxide [periplasm] | several | - | phoE or ompF or ompN or ompC | -
L-methionine transport via diffusion (extracellular to periplasm) | L-Methionine [extracellular space] <-> L-Methionine [periplasm] | several | - | phoE or ompF or ompN or ompC | -
Magnesium (Mg+2) transport via diffusion (extracellular to periplasm) | Magnesium [extracellular space] <-> Magnesium [periplasm] | several | - | phoE or ompF or ompN or ompC | -
Minocycline transport via diffusion (extracellular to periplasm) | Minocycline [extracellular space] <-> Minocycline [periplasm] | several | - | ompN or ompC or ompF or phoE | -
S-methyl-L-methionine transport via diffusion (extracellular to periplasm) | S-Methyl-L-methionine [extracellular space] <-> S-Methyl-L-methionine [periplasm] | several | - | phoE or ompF or ompN or ompC | -
Mannitol transport via diffusion (extracellular to periplasm) | D-Mannitol [extracellular space] <-> D-Mannitol [periplasm] | several | - | phoE or ompF or ompN or ompC | -
Manganese (Mn+2) transport via diffusion (extracellular to periplasm) | Mn2+ [extracellular space] <-> Mn2+ [periplasm] | several | - | phoE or ompF or ompN or ompC | -
Molybdate transport via diffusion (extracellular to periplasm) | Molybdate [extracellular space] <-> Molybdate [periplasm] | several | - | phoE or ompF or ompN or ompC | -
Methanesulfonate transport via diffusion (extracellular to periplasm) | Methanesulfonate [extracellular space] <-> Methanesulfonate [periplasm] | several | - | phoE or ompF or ompN or ompC | -
Nitrious oxide transport via diffusion (extracellular to periplasm) | Nitrous oxide [extracellular space] <-> Nitrous oxide [periplasm] | several | - | phoE or ompF or ompN or ompC | -
Nicotinic acid transport via diffusion (extracellular to periplasm) | Nicotinate [extracellular space] <-> Nicotinate [periplasm] | several | - | phoE or ompF or ompN or ompC | -
Sodium transport via diffusion (extracellular to periplasm) | Sodium [extracellular space] <-> Sodium [periplasm] | several | - | phoE or ompF or ompN or ompC | -
Ammonia transport via diffusion (extracellular to periplasm) | Ammonium [extracellular space] <-> Ammonium [periplasm] | several | - | phoE or ompF or ompN or ompC | -
Nickel transport via diffusion (extracellular to periplasm) | Nickel [extracellular space] <-> Nickel [periplasm] | several | - | phoE or ompF or ompN or ompC | -
NMN transport via diffusion (extracellular to periplasm) | NMN [extracellular space] <-> NMN [periplasm] | several | - | phoE or ompF or ompN or ompC | -
Nitrite transport via diffusion (extracellular to periplasm) | Nitrite [extracellular space] <-> Nitrite [periplasm] | several | - | phoE or ompF or ompN or ompC | -
Nitrate transport via diffusion (extracellular to periplasm) | Nitrate [extracellular space] <-> Nitrate [periplasm] | several | - | ompN or phoE or ompF or ompC | -
Nitric oxide transport via diffusion (extracellular to periplasm) | Nitric oxide [extracellular space] <-> Nitric oxide [periplasm] | several | - | phoE or ompF or ompN or ompC | -
Superoxide anion transport via diffusion (extracellular to periplasm) | Superoxide anion [extracellular space] <-> Superoxide anion [periplasm] | several | - | ompN or ompC or phoE or ompF | -
Oxygen transport via diffusion (extracellular to periplasm) | O2 [extracellular space] <-> O2 [periplasm] | several | - | phoE or ompF or ompN or ompC | -
Octanoate transport via diffusion (extracellular to periplasm) | Octanoate (n-C8:0) [extracellular space] <-> Octanoate (n-C8:0) [periplasm] | several | - | phoE or ompF or ompN or ompC | -
Ornithine transport via diffusion (extracellular to periplasm) | Ornithine [extracellular space] <-> Ornithine [periplasm] | several | - | phoE or ompF or ompN or ompC | -
Orotate transport via diffusion (extracellular to periplasm) | Orotate [extracellular space] <-> Orotate [periplasm] | several | - | ompC or ompN or ompF or phoE | -
Phenethylacetaldehyde transport via diffusion (extracellular to periplasm) | Phenylacetaldehyde [extracellular space] <-> Phenylacetaldehyde [periplasm] | several | - | phoE or ompF or ompN or ompC | -
Phenethylamine transport via diffusion (extracellular to periplasm) | Phenethylamine [extracellular space] <-> Phenethylamine [periplasm] | several | - | phoE or ompF or ompN or ompC | -
L-phenylalanine transport via diffusion (extracellular to periplasm) | L-Phenylalanine [extracellular space] <-> L-Phenylalanine [periplasm] | several | - | phoE or ompF or ompN or ompC | -
Phosphate transport via diffusion (extracellular to periplasm) | Phosphate [extracellular space] <-> Phosphate [periplasm] | several | - | phoE or ompF or ompN or ompC | -
Pantothenate transport via diffusion (extracellular to periplasm) | (R)-Pantothenate [extracellular space] <-> (R)-Pantothenate [periplasm] | several | - | phoE or ompF or ompN or ompC | -
Propanal transport via diffusion (extracellular to periplasm) | Propanal [extracellular space] <-> Propanal [periplasm] | several | - | phoE or ompF or ompN or ompC | -
Propionate transport via diffusion | Propionate (n-C3:0) [extracellular space] <-> Propionate (n-C3:0) [periplasm] | several | - | ompN or ompF or ompC or phoE | -
3-phenylpropionate transport via diffusion (extracellular to periplasm) | Phenylpropanoate [extracellular space] <-> Phenylpropanoate [periplasm] | several | - | phoE or ompF or ompN or ompC | -
Phosphonate transport via diffusion (extracellular to periplasm) | Phosphonate [extracellular space] <-> Phosphonate [periplasm] | several | - | phoE or ompF or ompN or ompC | -
L-Prolinylglycine transport via diffusion (extracellular to periplasm) | L-Prolinylglycine [extracellular space] <-> L-Prolinylglycine [periplasm] | several | - | phoE or ompF or ompN or ompC | -
L-proline transport via diffusion (extracellular to periplasm) | L-Proline [extracellular space] <-> L-Proline [periplasm] | several | - | ompN or ompC or phoE or ompF | -
Psicoselysine transporter via diffusion (extracellular) | Psicoselysine [extracellular space] <-> Psicoselysine [periplasm] | several | - | ompC or ompN or phoE or ompF | -
Phospho-L-serine transport via diffusion (extracellular to periplasm) | O-Phospho-L-serine [extracellular space] <-> O-Phospho-L-serine [periplasm] | several | - | phoE or ompF or ompN or ompC | -
Putrescine transport via diffusion (extracellular to periplasm) | Putrescine [extracellular space] <-> Putrescine [periplasm] | several | - | phoE or ompF or ompN or ompC | -
Pyridoxamine transport via diffusion (extracellular) | Pyridoxamine [extracellular space] <-> Pyridoxamine [periplasm] | several | - | ompC or ompF or ompN or phoE | -
Pyridoxine transport via diffusion (extracellular) | Pyridoxine [extracellular space] <-> Pyridoxine [periplasm] | several | - | ompC or ompF or ompN or phoE | -
Pyridoxal transport via diffusion (extracellular) | Pyridoxal [extracellular space] <-> Pyridoxal [periplasm] | several | - | ompC or ompF or ompN or phoE | -
Pyruvate transport via diffusion (extracellular to periplasm) | Pyruvate [extracellular space] <-> Pyruvate [periplasm] | several | - | phoE or ompF or ompN or ompC | -
Quinate transport via diffusion (extracellular to periplasm) | Quinate [extracellular space] <-> Quinate [periplasm] | several | - | ompC or ompN or phoE or ompF | -
Ribose 5-phosphate transport via diffusion (extracellular to periplasm) | Alpha-D-Ribose 5-phosphate [extracellular space] <-> Alpha-D-Ribose 5-phosphate [periplasm] | several | - | phoE or ompF or ompN or ompC | -
Ribose transport via diffusion (extracellular to periplasm) | D-Ribose [extracellular space] <-> D-Ribose [periplasm] | several | - | phoE or ompF or ompN or ompC | -
L-rhamnose transport via diffusion (extracellular to periplasm) | L-Rhamnose [extracellular space] <-> L-Rhamnose [periplasm] | several | - | ompC or phoE or ompF or ompN | -
D-sorbitol transport via diffusion (extracellular to periplasm) | D-Sorbitol [extracellular space] <-> D-Sorbitol [periplasm] | several | - | phoE or ompF or ompN or ompC | -
Selenate transport via diffusion (extracellular to periplasm) | Selenate [extracellular space] <-> Selenate [periplasm] | several | - | ompN or ompF or ompC or phoE | -
L-serine transport via diffusion (extracellular to periplasm) | L-Serine [extracellular space] <-> L-Serine [periplasm] | several | - | phoE or ompF or ompN or ompC | -
Shikimate transport via diffusion (extracellular to periplasm) | Shikimate [extracellular space] <-> Shikimate [periplasm] | several | - | phoE or ompF or ompN or ompC | -
Selenite transport via diffusion (extracellular to periplasm) | Selenite [extracellular space] <-> Selenite [periplasm] | several | - | ompN or ompF or ompC or phoE | -
SO2 transport via diffusion (extracellular to periplasm) | Sulfur dioxide [extracellular space] <-> Sulfur dioxide [periplasm] | several | - | phoE or ompF or ompN or ompC | -
Sulfite transport via diffusion (extracellular to periplasm) | Sulfite [extracellular space] <-> Sulfite [periplasm] | several | - | phoE or ompF or ompN or ompC | -
Sulfate transport via diffusion (extracellular to periplasm) | Sulfate [extracellular space] <-> Sulfate [periplasm] | several | - | phoE or ompF or ompN or ompC | -
Spermidine transport via diffusion (extracellular to periplasm) | Spermidine [extracellular space] <-> Spermidine [periplasm] | several | - | phoE or ompF or ompN or ompC | -
Succinate transport via diffusion (extracellular to periplasm) | Succinate [extracellular space] <-> Succinate [periplasm] | several | - | phoE or ompF or ompN or ompC | -
Sucrose transport transport via diffusion (extracellular to periplasm) | Sucrose [extracellular space] <-> Sucrose [periplasm] | several | - | phoE or ompF or ompN or ompC | -
Sulfoaceate transport via diffusion (extracellular to periplasm) | Sulfoacetate [extracellular space] <-> Sulfoacetate [periplasm] | several | - | ompN or ompC or phoE or ompF | -
D-tartrate transport via diffusion (extracellular to periplasm) | D-tartrate [extracellular space] <-> D-tartrate [periplasm] | several | - | ompN or ompC or phoE or ompF | -
Tartrate transport via diffusion (extracellular to periplasm) | L-tartrate [extracellular space] <-> L-tartrate [periplasm] | several | - | phoE or ompF or ompN or ompC | -
Taurine transport via diffusion (extracellular to periplasm) | Taurine [extracellular space] <-> Taurine [periplasm] | several | - | phoE or ompF or ompN or ompC | -
Thiocyanate transport via diffusion (extracellular to periplasm) | Thiocyanate [extracellular space] <-> Thiocyanate [periplasm] | several | - | phoE or ompF or ompN or ompC | -
Thymidine transport via diffusion (extracellular to periplasm) | Thymidine [extracellular space] <-> Thymidine [periplasm] | several | - | phoE or ompF or ompN or ompC | -
Thiamine transport via diffusion (extracellular to periplasm) | Thiamin [extracellular space] <-> Thiamin [periplasm] | several | - | phoE or ompF or ompN or ompC | -
Phospho-L-threonine transport via diffusion (extracellular to periplasm) | L-Threonine O-3-phosphate [extracellular space] <-> L-Threonine O-3-phosphate [periplasm] | several | - | phoE or ompF or ompN or ompC | -
L-threonine transport via diffusion (extracellular to periplasm) | L-Threonine [extracellular space] <-> L-Threonine [periplasm] | several | - | phoE or ompF or ompN or ompC | -
Thymine transport via diffusion (extracellular to periplasm) | Thymine [extracellular space] <-> Thymine [periplasm] | several | - | ompF or ompN or ompC or phoE | -
Trimethylamine N-oxide transport via diffusion (extracellular to periplasm) | Trimethylamine N-oxide [extracellular space] <-> Trimethylamine N-oxide [periplasm] | several | - | phoE or ompF or ompN or ompC | -
Trimethylamine transport via diffusion (extracellular to periplasm) | Trimethylamine [extracellular space] <-> Trimethylamine [periplasm] | several | - | phoE or ompF or ompN or ompC | -
Trehalose transport via diffusion (extracellular to periplasm) | Trehalose [extracellular space] <-> Trehalose [periplasm] | several | - | phoE or ompF or ompN or ompC | -
L-tryptophan transport via diffusion (extracellular to periplasm) | L-Tryptophan [extracellular space] <-> L-Tryptophan [periplasm] | several | - | phoE or ompF or ompN or ompC | -
Thiosulfate transport via diffusion (extracellular to periplasm) | Thiosulfate [extracellular space] <-> Thiosulfate [periplasm] | several | - | phoE or ompF or ompN or ompC | -
Tetracycline transport via diffusion (extracellular to periplasm) | Tetracycline [extracellular space] <-> Tetracycline [periplasm] | several | - | ompN or ompC or ompF or phoE | -
Tungstate transport via diffusion (extracellular to periplasm) | Tungstate [extracellular space] <-> Tungstate [periplasm] | several | - | ompC or ompN or phoE or ompF | -
Tyramine transport via diffusion (extracellular to periplasm) | Tyramine [extracellular space] <-> Tyramine [periplasm] | several | - | phoE or ompF or ompN or ompC | -
Phopho-L-tyrosine transport via diffusion (extracellular to periplasm) | Phosphotyrosine [extracellular space] <-> Phosphotyrosine [periplasm] | several | - | ompC or phoE or ompF or ompN | -
L-tyrosine transport via diffusion (extracellular to periplasm) | L-Tyrosine [extracellular space] <-> L-Tyrosine [periplasm] | several | - | phoE or ompF or ompN or ompC | -
UDP-N-acetyl-D-glucosamine transport via diffusion (extracellular to periplasm) | UDP-N-acetyl-D-glucosamine [extracellular space] <-> UDP-N-acetyl-D-glucosamine [periplasm] | several | - | phoE or ompF or ompN or ompC | -
UDP-N-acetyl-D-galactosamine transport via diffusion (extracellular to periplasm) | UDP-N-acetyl-D-galactosamine [extracellular space] <-> UDP-N-acetyl-D-galactosamine [periplasm] | several | - | phoE or ompF or ompN or ompC | -
UDPgalactose transport via diffusion (extracellular to periplasm) | UDPgalactose [extracellular space] <-> UDPgalactose [periplasm] | several | - | phoE or ompF or ompN or ompC | -
UDP-D-glucuronate transport via diffusion (extracellular to periplasm) | UDP-D-glucuronate [extracellular space] <-> UDP-D-glucuronate [periplasm] | several | - | phoE or ompF or ompN or ompC | -
UDPglucose transport via diffusion (extracellular to periplasm) | UDPglucose [extracellular space] <-> UDPglucose [periplasm] | several | - | phoE or ompF or ompN or ompC | -
UMP transport via diffusion (extracellular to periplasm) | UMP [extracellular space] <-> UMP [periplasm] | several | - | ompF or ompN or ompC or phoE | -
Uracil transport via diffusion (extracellular to periplasm) | Uracil [extracellular space] <-> Uracil [periplasm] | several | - | phoE or ompF or ompN or ompC | -
Urea transport via diffusion (extracellular to periplasm) | Urea [extracellular space] <-> Urea [periplasm] | several | - | phoE or ompF or ompN or ompC | -
L-valine transport via diffusion (extracellular to periplasm) | L-Valine [extracellular space] <-> L-Valine [periplasm] | several | - | phoE or ompF or ompN or ompC | -
Xanthine transport via diffusion (extracellular to periplasm) | Xanthine [extracellular space] <-> Xanthine [periplasm] | several | - | phoE or ompF or ompN or ompC | -
XMP transport via diffusion (extracellular to periplasm) | Xanthosine 5'-phosphate [extracellular space] <-> Xanthosine 5'-phosphate [periplasm] | several | - | phoE or ompF or ompN or ompC | -
Xanthosine transport via diffusion (extracellular to periplasm) | Xanthosine [extracellular space] <-> Xanthosine [periplasm] | several | - | phoE or ompF or ompN or ompC | -
L-xylulose transport via diffusion (extracellular to periplasm) | L-Xylulose [extracellular space] <-> L-Xylulose [periplasm] | several | - | phoE or ompF or ompN or ompC | -
D-xylose transport via diffusion (extracellular to periplasm) | D-Xylose [extracellular space] <-> D-Xylose [periplasm] | several | - | phoE or ompF or ompN or ompC | -
Zinc (Zn+2) transport via diffusion (extracellular to periplasm) | Zinc [extracellular space] <-> Zinc [periplasm] | several | - | phoE or ompF or ompN or ompC | -

Subsystem: Transport, Outer Membrane Porin